Nitrogen metabolism in an organism or community that the file does not name
Subsystem of Bacteroides_40 (cgj-tang/MAMBO_MCMC_run), a genome-scale metabolic model of an organism or community that the file does not name. It holds 3 reactions and 2 genes.
The model file names no subsystems; reactions are grouped by the subsystem or pathway that their identifiers have in BiGG, VMH, KEGG or MetaCyc, so a group may be only a fragment of its pathway.

- 2 H2O + NH3 + 6 Cytochrome c3+ <=> 8 H+ + Nitrite + 6 Cytochrome c2+ in the cytosol_0. ammonia:ferricytochrome-c oxidoreductase (EC 1.7.2.2), encoded by kb|g.1650.peg.1239.
- H+ + H2CO3 <=> H2O + CO2 in the cytosol_0. Carbonic acid hydro-lyase (EC 4.2.1.1), encoded by kb|g.1650.peg.2770.
- 2 H+ + Carbamate <=> CO2 + NH3 in the cytosol_0. carbamate hydro-lyase (EC 3.5.1.110, 4.2.1.104), encoded by unknown gene.